One subsystem of Path2Models BMID000000141825, a genome-scale metabolic model of Sphingobacterium sp. (strain 21): 70 reactions and 69 genes.
The model assigns no subsystems; reactions are grouped by the KEGG pathway of their KEGG reaction, so a group may be only a fragment of its pathway. Arrows are two-way because the pipeline did not curate directions.

reaction | equation | compartment | EC | gene rule | PMID
ATP:UMP phosphotransferase | UDP + ADP <=> ATP + UMP(2-) | intracellular | 2.7.4.14, 2.7.4.22, 2.7.4.25, 2.7.4.4 | Sph21_1043 or Sph21_3135 or MetaCyc_GH04_3178_MONOMER or MetaCyc_GH04_1058_MONOMER | -
UMP:diphosphate phospho-alpha-D-ribosyltransferase | uracil + 5-phosphoribosyl diphosphate <=> diphosphate(3-) + UMP(2-) | intracellular | 2.4.2.9 | Sph21_0722 or Sph21_1147 or Sph21_2231 or MetaCyc_GH04_2253_MONOMER | -
Orotidine-5'-phosphate:diphosphate phospho-alpha-D-ribosyl-transferase | orotate + 5-phosphoribosyl diphosphate <=> diphosphate(3-) + orotidine 5'-phosphate(3-) | intracellular | 2.4.2.10 | Sph21_3151 or MetaCyc_GH04_3194_MONOMER | -
orotidine-5'-phosphate carboxy-lyase (UMP-forming) | H(+) + orotidine 5'-phosphate(3-) <=> CO(2) + UMP(2-) | intracellular | 4.1.1.23 | Sph21_4018 or MetaCyc_GH04_4072_MONOMER | -
ATP:uridine 5'-phosphotransferase | H(+) + ADP + UMP(2-) <=> uridine + ATP | intracellular | 2.7.1.48 | Sph21_4665 or MetaCyc_GH04_4722_MONOMER | -
UTP:uridine 5'-phosphotransferase | 2 H(+) + UDP + UMP(2-) <=> UTP (3-) + uridine | intracellular | 2.7.1.48 | Sph21_4665 | -
GTP:uridine 5'-phosphotransferase | H(+) + uridine + GTP <=> H(+) + GDP(2-) + UMP(2-) | intracellular | 2.7.1.48 | Sph21_4665 or MetaCyc_GH04_4722_MONOMER | -
GTP:cytidine 5'-phosphotransferase | H(+) + cytidine + GTP <=> H(+) + GDP(2-) + CMP | intracellular | 2.7.1.-, 2.7.1.48 | Sph21_4665 | -
ITP:uridine 5'-phosphotransferase | 2 H(+) + UMP(2-) + IDP <=> uridine + ITP(3-) | intracellular | 2.7.1.48 | Sph21_4665 | -
ITP:cytidine 5'-phosphotransferase | 2 H(+) + CMP + IDP <=> cytidine + ITP(3-) | intracellular | 2.7.1.48 | Sph21_4665 | -
ATP:cytidine 5'-phosphotransferase | H(+) + CMP + ADP <=> ATP + cytidine | intracellular | 2.7.1.-, 2.7.1.48, 2.7.1.76 | Sph21_4665 | -
UTP:cytidine 5'-phosphotransferase | 2 H(+) + UDP + CMP <=> UTP (3-) + cytidine | intracellular | 2.7.1.48 | Sph21_4665 | -
dATP:cytidine 5'-phosphotransferase | H(+) + CMP + dADP <=> dATP + cytidine | intracellular | 2.7.1.48 | Sph21_4665 | -
dGTP:cytidine 5'-phosphotransferase | 2 H(+) + CMP + dGDP <=> cytidine + dGTP(3-) | intracellular | 2.7.1.48 | Sph21_4665 | -
dTTP:cytidine 5'-phosphotransferase | 2 H(+) + dTDP + CMP <=> cytidine + dTTP(3-) | intracellular | 2.7.1.48 | Sph21_4665 | -
dCTP:cytidine 5'-phosphotransferase | 2 H(+) + CMP + dCDP <=> cytidine + dCTP(3-) | intracellular | 2.7.1.48 | Sph21_4665 | -
dUTP:cytidine 5'-phosphotransferase | 2 H(+) + CMP + dUDP <=> cytidine + dUTP(3-) | intracellular | 2.7.1.48 | Sph21_4665 | -
Cytidine-5'-monophosphate phosphohydrolase | H2O + CMP <=> cytidine + phosphate | intracellular | 3.1.3.1, 3.1.3.2, 3.1.3.5 | Sph21_3321 or Sph21_5177 | -
Cytidine aminohydrolase | H(+) + H2O + cytidine <=> NH4(+) + uridine | intracellular | 3.5.4.5 | - | -
CTP aminohydrolase | H(+) + H2O + CTP(3-) <=> UTP (3-) + NH4(+) | intracellular | 3.5.4.13 | Sph21_0679 | -
UTP:ammonia ligase (ADP-forming) | 2 H(+) + CTP(3-) + ADP + phosphate <=> UTP (3-) + NH4(+) + ATP | intracellular | 6.3.4.2 | Sph21_3519 | -
dCTP aminohydrolase | H(+) + H2O + dCTP(3-) <=> NH4(+) + dUTP(3-) | intracellular | 3.5.4.13, 3.5.4.14 | Sph21_0679 or MetaCyc_GH04_694_MONOMER | -
dUTP:uridine 5'-phosphotransferase | 2 H(+) + dUDP + UMP(2-) <=> uridine + dUTP(3-) | intracellular | 2.7.1.48 | Sph21_4665 | -
ATP:dUDP phosphotransferase | H(+) + ATP + dUDP <=> dUTP(3-) + ADP | intracellular | 2.7.4.6 | Sph21_1241 | -
dUTP nucleotidohydrolase | H2O + dUTP(3-) <=> H(+) + diphosphate(3-) + dUMP | intracellular | 3.6.1.19, 3.6.1.23 | Sph21_1466 or Sph21_3546 | -
dCMP aminohydrolase | H(+) + H2O + dCMP(2-) <=> NH4(+) + dUMP | intracellular | 3.5.4.12, 3.5.4.14 | Sph21_2216 or MetaCyc_GH04_1082_MONOMER or MetaCyc_GH04_2238_MONOMER | -
ATP:deoxyuridine 5'-phosphotransferase | H(+) + dUMP + ADP <=> ATP + 2'-deoxyuridine | intracellular | 2.7.1.21, 2.7.1.76 | Sph21_2373 or MetaCyc_GH04_2398_MONOMER | -
deoxyuridine:orthophosphate 2-deoxy-D-ribosyltransferase | 2'-deoxyuridine + phosphate <=> uracil + 2-deoxy-alpha-D-ribose 1-phosphate(2-) | intracellular | 2.4.2.1, 2.4.2.2, 2.4.2.23, 2.4.2.4 | Sph21_0349 | -
thymidine:phosphate deoxy-alpha-D-ribosyltransferase | thymidine + phosphate <=> thymine + 2-deoxy-alpha-D-ribose 1-phosphate(2-) | intracellular | 2.4.2.2, 2.4.2.4 | - | -
Uridine:phosphate alpha-D-ribosyltransferase | uridine + phosphate <=> uracil + alpha-D-ribose 1-phosphate(2-) | intracellular | 2.4.2.2, 2.4.2.3 | Sph21_3393 | -
Cytosine aminohydrolase | H(+) + H2O + cytosine <=> NH4(+) + uracil | intracellular | 3.5.4.1 | - | -
Deoxycytidine aminohydrolase | H(+) + H2O + 2'-deoxycytidine <=> NH4(+) + 2'-deoxyuridine | intracellular | 3.5.4.14, 3.5.4.5 | - | -
5,10-Methylenetetrahydrofolate:dUMP C-methyltransferase | (6R)-5,10-methylenetetrahydrofolate + dUMP <=> dTMP + dihydrofolate(2-) | intracellular | 2.1.1.45 | Sph21_2973 or MetaCyc_GH04_3014_MONOMER | -
Thymidylate 5'-phosphohydrolase | H2O + dTMP <=> thymidine + phosphate | intracellular | 3.1.3.35, 3.1.3.5 | Sph21_3321 or Sph21_5177 | -
ATP:thymidine 5'-phosphotransferase | H(+) + dTMP + ADP <=> ATP + thymidine | intracellular | 2.7.1.21 | Sph21_2373 or MetaCyc_GH04_2398_MONOMER | -
ATP:dTMP phosphotransferase | dTDP + ADP <=> dTMP + ATP | intracellular | 2.7.4.12, 2.7.4.9 | - | -
UTP:RNA uridylyltransferase | diphosphate(3-) + A 3'-phosphopolynucleotide <=> UTP (3-) + A 3'-phosphopolynucleotide | intracellular | 2.7.7.48, 2.7.7.52, 2.7.7.6 | Sph21_1742 or Sph21_2406 or Sph21_2407 | -
polyribonucleotide:phosphate uridylyltransferase | UDP + A 3'-phosphopolynucleotide <=> A 3'-phosphopolynucleotide + phosphate | intracellular | 2.7.7.8 | Sph21_3088 | -
CTP:RNA cytidylyltransferase (DNA-directed) | A 3'-phosphopolynucleotide + CTP(3-) <=> diphosphate(3-) + A 3'-phosphopolynucleotide | intracellular | 2.7.7.48, 2.7.7.6 | Sph21_1742 or Sph21_2406 or Sph21_2407 | -
polyribonucleotide:phosphate cytidylyltransferase | CDP + A 3'-phosphopolynucleotide <=> A 3'-phosphopolynucleotide + phosphate | intracellular | 2.7.7.8 | Sph21_3088 | -
Deoxycytidine triphosphate:DNA deoxynucleotidyltransferase (DNA-directed) | diphosphate(3-) + DNA <=> dCTP(3-) + DNA | intracellular | 2.7.7.7 | Sph21_0763 or Sph21_1518 or Sph21_1712 or Sph21_2353 or Sph21_2465 or Sph21_3055 or Sph21_3430 or Sph21_3431 or Sph21_3922 | -
dCTP:uridine 5'-phosphotransferase | 2 H(+) + dCDP + UMP(2-) <=> uridine + dCTP(3-) | intracellular | 2.7.1.48 | Sph21_4665 | -
ATP:dCDP phosphotransferase | H(+) + ATP + dCDP <=> dCTP(3-) + ADP | intracellular | 2.7.4.6 | Sph21_1241 or MetaCyc_GH04_1256_MONOMER | -
dATP:uridine 5'-phosphotransferase | H(+) + dADP + UMP(2-) <=> dATP + uridine | intracellular | 2.7.1.48 | Sph21_4665 | -
dGTP:uridine 5'-phosphotransferase | 2 H(+) + dGDP + UMP(2-) <=> uridine + dGTP(3-) | intracellular | 2.7.1.48 | Sph21_4665 | -
dTTP:uridine 5'-phosphotransferase | 2 H(+) + dTDP + UMP(2-) <=> uridine + dTTP(3-) | intracellular | 2.7.1.48 | Sph21_4665 | -
deoxythymidine triphosphate:DNA deoxynucleotidyltransferase (DNA-directed) | diphosphate(3-) + DNA <=> dTTP(3-) + DNA | intracellular | 2.7.7.7 | Sph21_0763 or Sph21_1518 or Sph21_1712 or Sph21_2353 or Sph21_2465 or Sph21_3055 or Sph21_3430 or Sph21_3431 or Sph21_3922 | -
ATP:dTDP phosphotransferase | H(+) + dTDP + ATP <=> dTTP(3-) + ADP | intracellular | 2.7.4.6 | Sph21_1241 or MetaCyc_GH04_1256_MONOMER | -
Uridine 5'-monophosphate phosphohydrolase | H2O + UMP(2-) <=> uridine + phosphate | intracellular | 3.1.3.1, 3.1.3.2, 3.1.3.25, 3.1.3.31, 3.1.3.5, 3.1.4.16 | Sph21_3321 or Sph21_5177 | -
Uridine triphosphate pyrophosphohydrolase | H(+) + diphosphate(3-) + UMP(2-) <=> UTP (3-) + H2O | intracellular | 3.1.3.31, 3.1.4.1, 3.6.1.19, 3.6.1.23, 3.6.1.8, 3.6.1.9 | Sph21_1466 or Sph21_3546 | -
ATP:UDP phosphotransferase | H(+) + UDP + ATP <=> UTP (3-) + ADP | intracellular | 2.7.4.6 | Sph21_1241 or MetaCyc_GH04_1256_MONOMER | -
UTP:L-glutamine amido-ligase (ADP-forming) | 2 H(+) + CTP(3-) + ADP + L-glutamate + phosphate <=> UTP (3-) + H2O + ATP + L-glutamine zwitterion | intracellular | 6.3.4.2 | Sph21_3519 or MetaCyc_GH04_3567_MONOMER | -
hydrogen-carbonate:L-glutamine amido-ligase (ADP-forming, carbamate-phosphorylating) | H2O + 2 ATP + L-glutamine zwitterion + bicarbonate <=> 2 H(+) + carbamoyl phosphate(2-) + 2 ADP + L-glutamate + phosphate | intracellular | 6.3.5.5 | Sph21_0334 or Sph21_1122 or MetaCyc_GH04_338_MONOMER | -
carbamoyl-phosphate:L-aspartate carbamoyltransferase | H(+) + N-carbamoyl-L-aspartate(2-) + phosphate <=> carbamoyl phosphate(2-) + L-aspartate(1-) | intracellular | 2.1.3.2 | Sph21_2230 or MetaCyc_GH04_2252_MONOMER | -
UTP phosphohydrolase | H(+) + H(+) + UDP + phosphate <=> UTP (3-) + H2O | intracellular | 3.1.3.31, 3.1.3.8, 3.6.1.15, 3.6.1.28, 3.6.1.3, 3.6.1.39, 3.6.1.5, 3.6.1.6, 3.6.1.9, 3.6.3.44, 3.6.4.1, 3.6.4.12, 3.6.4.13, 3.6.4.2, 3.6.4.8, 3.6.4.9 | - | -
UDP phosphohydrolase | UDP + H2O <=> H(+) + UMP(2-) + phosphate | intracellular | 3.1.3.31, 3.6.1.15, 3.6.1.22, 3.6.1.42, 3.6.1.5, 3.6.1.6, 3.6.1.9, 3.6.4.9 | - | -
(S)-dihydroorotate:fumarate oxidoreductase | orotate + succinate(2-) <=> (S)-dihydroorotate + fumarate(2-) | intracellular | 1.3.98.1 | Sph21_3536 or MetaCyc_GH04_3584_MONOMER | -
(S)-dihydroorotate amidohydrolase | H2O + (S)-dihydroorotate <=> H(+) + N-carbamoyl-L-aspartate(2-) | intracellular | 3.5.2.3 | Sph21_2958 or Sph21_3886 or Sph21_5136 or MetaCyc_GH04_5196_MONOMER | -
(S)-dihydroorotate:quinone oxidoreductase | orotate + a quinol <=> a quinone + (S)-dihydroorotate | intracellular | 1.3.5.2 | Sph21_3536 | -
(S)-dihydroorotate:NAD+ oxidoreductase | H(+) + NADH(2-) + orotate <=> (S)-dihydroorotate + NAD(+) | intracellular | 1.3.1.14, 1.3.3.2, 1.3.99.11 | Sph21_3536 | -
2'-Deoxyuridine 5'-diphosphate:oxidized-thioredoxin 2'-oxidoreductase | thioredoxin + UDP <=> thioredoxin disulfide + H2O + dUDP | intracellular | 1.17.4.1 | Sph21_0339 or Sph21_0340 or Sph21_2913 or Sph21_2914 or MetaCyc_GH04_343_MONOMER or MetaCyc_GH04_344_MONOMER or MetaCyc_GH04_2952_MONOMER | -
NADPH:oxidized-thioredoxin oxidoreductase | H(+) + thioredoxin disulfide + NADPH <=> thioredoxin + NADP(+) | intracellular | 1.6.4.5, 1.8.1.9 | Sph21_2969 or Sph21_3181 or Sph21_3286 or MetaCyc_GH04_3332_MONOMER | -
2'-Deoxycytidine diphosphate:oxidized-thioredoxin 2'-oxidoreductase | thioredoxin + CDP <=> thioredoxin disulfide + H2O + dCDP | intracellular | 1.17.4.1 | Sph21_0339 or Sph21_0340 or Sph21_2913 or Sph21_2914 or MetaCyc_GH04_2951_MONOMER | -
ATP:dCMP phosphotransferase | dCDP + ADP <=> dCMP(2-) + ATP | intracellular | 2.7.4.14, 2.7.4.25, 2.7.4.- | Sph21_3135 or MetaCyc_GH04_3178_MONOMER | -
2'-Deoxycytidine 5'-monophosphate phosphohydrolase | H2O + dCMP(2-) <=> 2'-deoxycytidine + phosphate | intracellular | 3.1.3.-, 3.1.3.5 | Sph21_3321 or Sph21_5177 | -
dCDP nucleotidohydrolase | H2O + dCDP <=> H(+) + dCMP(2-) + phosphate | intracellular | 3.6.1.12, 3.6.1.15, 3.6.1.19, 3.6.1.6, 3.6.1.9 | Sph21_3135 | -
ATP:CDP phosphotransferase | H(+) + CDP + ATP <=> CTP(3-) + ADP | intracellular | 2.7.4.3, 2.7.4.6 | Sph21_1241 or MetaCyc_GH04_1256_MONOMER | -
CTP phosphohydrolase | H2O + CTP(3-) <=> H(+) + CDP + phosphate | intracellular | 3.1.3.2, 3.1.3.8, 3.1.4.16, 3.1.4.37, 3.6.1.15, 3.6.1.28, 3.6.1.3, 3.6.1.5, 3.6.1.6, 3.6.1.9, 3.6.3.44, 3.6.4.1, 3.6.4.12, 3.6.4.13, 3.6.4.2, 3.6.4.8, 3.6.4.9 | - | -
ATP:CMP phosphotransferase | CDP + ADP <=> ATP + CMP | intracellular | 2.7.4.14, 2.7.4.25, 2.7.4.3 | Sph21_3135 or MetaCyc_GH04_3178_MONOMER | -
CDP phosphohydrolase | H2O + CDP <=> H(+) + CMP + phosphate | intracellular | 3.1.3.2, 3.1.3.31, 3.1.4.16, 3.1.4.37, 3.6.1.15, 3.6.1.5, 3.6.1.6, 3.6.1.9, 3.6.4.9 | - | -

Subsystem: Pyrimidine metabolism